One subsystem of Pseudomonas_aeruginosa_SPT18_SEED_model (liaochen1988/Source_code_for_Pseudomonas_Metabolomics_Paper), a genome-scale metabolic model of Pseudomonas aeruginosa: 7 reactions and 16 genes.
The model file names no subsystems; reactions are grouped by the subsystem or pathway that their identifiers have in BiGG, VMH, KEGG or MetaCyc, so a group may be only a fragment of its pathway.

1. gamma-L-Glutamyl-L-cysteine:glycine ligase (ADP-forming), EC 6.3.2.3
   ATP + Glycine + gamma-Glutamylcysteine → ADP + Phosphate + GSH + H+  (cytosol_0)
   Genes: fig|287.6646.peg.470

2. Glutathione:hydrogen-peroxide oxidoreductase, EC 1.11.1.9
   H2O2 + 2 GSH → 2 H2O + Oxidized glutathione  (cytosol_0)
   Genes: (fig|287.6646.peg.2332 or fig|287.6646.peg.4934 or fig|287.6646.peg.4461) or (fig|287.6646.peg.4461 or fig|287.6646.peg.4934 or fig|287.6646.peg.2332)

3. glutathione:NADP+ oxidoreductase, EC 1.6.4.2, 1.8.1.7
   NADP + 2 GSH ⇌ NADPH + H+ + Oxidized glutathione  (cytosol_0)
   Genes: fig|287.6646.peg.3588

4. Thiosulfate:thiol sulfurtransferase, EC 2.8.1.3
   2 GSH + H2S2O3 ⇌ H+ + Sulfite + Oxidized glutathione + H2S  (cytosol_0)
   Genes: fig|287.6646.peg.2191 or fig|287.6646.peg.3548

5. glutathione gamma glutamylaminopeptidase, EC 2.3.2.2, 3.4.19.13
   H2O + GSH ⇌ L-Glutamate + Cys-Gly  (cytosol_0)
   Genes: fig|287.6646.peg.422 or fig|287.6646.peg.4406 or fig|287.6646.peg.180

6. L-Glutamate:L-cysteine gamma-ligase (ADP-forming), EC 6.3.2.2
   ATP + L-Glutamate + L-Cysteine → ADP + Phosphate + H+ + gamma-Glutamylcysteine  (cytosol_0)
   Genes: fig|287.6646.peg.6204

7. L cysteinylglycine dipeptidase, EC 3.4.11.1, 3.4.11.2, 3.4.11.23
   H2O + Cys-Gly ⇌ Glycine + L-Cysteine  (cytosol_0)
   Genes: (fig|287.6646.peg.1768 or fig|287.6646.peg.1425 or fig|287.6646.peg.2563) or fig|287.6646.peg.1218 or fig|287.6646.peg.2014

Subsystem: Glutathione metabolism